Selenocompound metabolism in Pleurocapsa sp. PCC 7327
Subsystem of Path2Models BMID000000142719, a genome-scale metabolic model of Pleurocapsa sp. PCC 7327. It holds 7 reactions and 8 genes.
The model assigns no subsystems; reactions are grouped by the KEGG pathway of their KEGG reaction, so a group may be only a fragment of its pathway. Arrows are two-way because the pipeline did not curate directions.

reaction | equation | compartment | EC | gene rule | PMID
Hydrogen selenide:NADP+ oxidoreductase | 2 H(+) + 3 H2O + 3 NADP(+) + hydrogen selenide <=> 5 H(+) + selenous acid + 3 NADPH | intracellular | 1.8.1.2, 1.8.1.9 | Ple7327_1880 or Ple7327_1903 or Ple7327_2887 | -
L-selenocysteine selenide-lyase (L-alanine-forming) | H(+) + L-alanine zwitterion + an oxidized electron acceptor + hydrogen selenide <=> AH2 + L-selenocysteine zwitterion | intracellular | 4.4.1.16 | Ple7327_4560 | -
ATP:selenate adenylyltransferase | 2 H(+) + selenic acid + ATP <=> 2 H(+) + diphosphate(3-) + adenosine 5'-phosphoselenate | intracellular | 2.7.7.4 | Ple7327_1982 | -
Selenomethionine:tRNAMet ligase (AMP-forming) | diphosphate(3-) + AMP + Sem-tRNA(Met) <=> L-selenomethionine + ATP + tRNA(Met) | intracellular | 6.1.1.10 | Ple7327_4303 | -
5-methyltetrahydropteroyltri-L-glutamate:L-selenohomocysteine Se-methyltransferase | 5 H(+) + L-selenomethionine + tetrahydropteroyltri-L-glutamate(4-) <=> 5 H(+) + selenohomocysteine + 5-methyltetrahydropteroyltri-L-glutamate(4-) | intracellular | 2.1.1.13, 2.1.1.14 | Ple7327_0279 or Ple7327_1312 | -
Se-methyl-L-selenocysteine methaneselenol-lyase (deaminating; pyruvate-forming) | H2O + Se-methyl-L-selenocysteine zwitterion <=> NH4(+) + pyruvate + methylselenol | intracellular | 4.4.1.16 | Ple7327_4560 | -
methaneselenol:NADP+ oxidoreductase | 2 H2O + 2 NADP(+) + methylselenol <=> 2 H(+) + Methylselenic acid + 2 NADPH | intracellular | 1.8.1.9 | Ple7327_1880 or Ple7327_1903 or Ple7327_2887 | -

Genes: Ple7327_1880, Ple7327_1903, Ple7327_2887, Ple7327_4303, Ple7327_4560, Ple7327_1982, Ple7327_0279, Ple7327_1312